A KEGG organism pathway
Organism: Brevundimonas sp. MF30-B (Prokaryotes > Bacteria > Alphaproteobacteria > Brevundimonas)
Derived from the reference map by orthology, which does not show that the pathway is active here.
Only part of this genome's gene assignments is listed here.

## Reactions
* D-Glucose 1-phosphate => UDP-glucose. UTP + D-Glucose 1-phosphate <=> Diphosphate + UDP-glucose (R00289, EC 2.7.7.9). Catalysed by UTP--glucose-1-phosphate uridylyltransferase: galU (E4M01_04780).
* D-Glucose 1-phosphate <=> D-Glucose 6-phosphate (R08639, EC 5.4.2.2). Catalysed by phosphomannomutase / phosphoglucomutase: E4M01_01545.
* D-Glucose => D-Glucose 6-phosphate. ATP + D-Glucose <=> ADP + D-Glucose 6-phosphate (R00299, EC 2.7.1.2). Catalysed by glucokinase: glk (E4M01_00865).
* D-Glucose 6-phosphate <=> D-Fructose 6-phosphate (R00771, EC 5.3.1.9). Catalysed by glucose-6-phosphate isomerase: E4M01_04325.
* UDP-glucose + D-Glucose 6-phosphate => alpha,alpha'-Trehalose 6-phosphate. UDP-glucose + alpha-D-Glucose 6-phosphate <=> UDP + alpha,alpha'-Trehalose 6-phosphate (R02737, EC 2.4.1.15). Catalysed by trehalose 6-phosphate synthase: E4M01_05535.
* alpha,alpha'-Trehalose 6-phosphate => alpha,alpha-Trehalose. alpha,alpha'-Trehalose 6-phosphate + H2O <=> alpha,alpha-Trehalose + Orthophosphate (R02778, EC 3.1.3.12). Catalysed by trehalose 6-phosphate phosphatase: otsB (E4M01_05525).
* Cellobiose => D-Glucose. Cellobiose + H2O <=> 2 D-Glucose (R00306, EC 3.2.1.21). Catalysed by beta-glucosidase: E4M01_04490, E4M01_07895.
* Cellulose => Cellodextrin. Cellulose + H2O <=> Cellulose + Cellodextrin (R11307, EC 3.2.1.4). Catalysed by endoglucanase: E4M01_07875.
* Cellodextrin => Cellobiose + D-Glucose. Cellodextrin + (n-2) H2O <=> (n-2) D-Glucose + Cellobiose (R02887, EC 3.2.1.21). Catalysed by beta-glucosidase: E4M01_04490, E4M01_07895.
* Cellodextrin <=> Cellobiose (R11308, EC 3.2.1.4). Catalysed by endoglucanase: E4M01_07875.
* Starch => D-Glucose. Starch + H2O <=> D-Glucose + Starch (R01790, EC 3.2.1.3). Catalysed by glucoamylase: E4M01_12065.
* Maltose => D-Glucose. Maltose + H2O <=> 2 D-Glucose (R00028, EC 3.2.1.20). Catalysed by alpha-glucosidase: E4M01_11430, E4M01_12075, E4M01_12085.
* Dextrin => D-Glucose. Dextrin + H2O <=> D-Glucose + Dextrin (R01791, EC 3.2.1.3). Catalysed by glucoamylase: E4M01_12065.
* Sucrose => D-Glucose + D-Fructose. Sucrose + H2O <=> D-Fructose + D-Glucose (R00801, EC 3.2.1.20). Catalysed by alpha-glucosidase: E4M01_11430, E4M01_12075, E4M01_12085.
* beta-D-Glucoside => D-Glucose. beta-D-Glucoside + H2O <=> D-Glucose + ROH (R03527, EC 3.2.1.21). Catalysed by beta-glucosidase: E4M01_04490, E4M01_07895.

The pathway described above: Starch and sucrose metabolism - Brevundimonas sp. MF30-B
KEGG pathway brf00500
Class: Metabolism > Carbohydrate metabolism
